H. lacustris strain nies (asaldivar93/haematococcus_lacustris): Nucleotide Salvage Pathway
Organism: an organism or community that the file does not name
16 reactions and 12 genes.
The model file names no subsystems; reactions are grouped by the subsystem or pathway that their identifiers have in BiGG, VMH, KEGG or MetaCyc, so a group may be only a fragment of its pathway.

1. cytidine deaminase, EC 3.5.4.5
   Cytidine + H+ + H2O → Ammonium + Uridine  (cytoplasm)
   Genes: KAJ9508011.1

2. xanthine dehydrogenase, EC 1.17.1.4
   H2O + Hypoxanthine + NAD+ → Xanthine + H+ + NADH  (cytoplasm)
   Genes: KAJ9511875.1

3. xanthine dehydrogenase, EC 1.17.1.4
   H2O + NAD+ + Xanthine → H+ + NADH + Urate  (cytoplasm)
   Genes: KAJ9511875.1

4. ATP:deoxyuridine 5'-phosphotransferase, EC 2.7.1.145, 2.7.1.21
   ATP + Deoxyuridine → ADP + dUMP + H+  (cytoplasm)
   Genes: KAJ9510803.1

5. dTMP kinase, EC 2.7.4.12, 2.7.4.13, 2.7.4.9
   ATP + dUMP → ADP + dUDP  (cytoplasm)
   Genes: KAJ9534617.1

6. ATP:cytidine 5'-phosphotransferase, EC 2.7.1.213, 2.7.1.48
   ATP + Cytidine → ADP + CMP + H+  (cytoplasm)
   Genes: KAJ9534763.1

7. ATP:thymidine 5'-phosphotransferase, EC 2.7.1.145, 2.7.1.21
   ATP + Thymidine → ADP + dTMP + H+  (cytoplasm)
   Genes: KAJ9510803.1

8. adenosine deaminase, EC 3.5.4.4
   Deoxyadenosine + H+ + H2O → Deoxyinosine + Ammonium  (cytoplasm)
   Genes: KAJ9529657.1

9. adenylate cyclase, EC 4.6.1.1
   ATP → cAMP + Diphosphate  (cytoplasm)
   Genes: KAJ9504939.1

10. uracil phosphoribosyltransferase, EC 2.4.2.9
   Diphosphate + UMP ⇌ 5-Phospho-alpha-D-ribose 1-diphosphate + Uracil  (cytoplasm)
   Genes: KAJ9534763.1

11. adenosine kinase, EC 2.7.1.20, 2.7.1.74
   Adenosine + ATP → ADP + AMP + H+  (cytoplasm)
   Genes: KAJ9505115.1

12. ATP:nicotinamide-nucleotide adenylyltransferase, EC 2.7.7.1, 2.7.7.18
   ATP + H+ + Nicotinate D-ribonucleotide ⇌ Deamino-NAD+ + Diphosphate  (cytoplasm)
   Genes: KAJ9518912.1

13. guanine deaminase, EC 3.5.4.3
   Guanine + 2 H+ + H2O → Ammonium + Xanthine  (cytoplasm)
   Genes: KAJ9531638.1

14. cytosine deaminase, EC 3.5.4.1
   Cytosine + H+ + H2O → Ammonium + Uracil  (cytoplasm)
   Genes: KAJ9534844.1

15. nucleoside-diphosphate kinase, EC 2.7.4.6
   ATP + dADP → ADP + dATP  (cytoplasm)
   Genes: KAJ9530601.1

16. adenosine deaminase, EC 3.5.4.4
   Adenosine + H+ + H2O → Inosine + Ammonium  (cytoplasm)
   Genes: KAJ9529657.1